Sulfur metabolism in Peptostreptococcus stomatis (metagenomic species pangenome msp_1327)
Subsystem of Gut microbiome atlas model msp_1327, a genome-scale metabolic model of Peptostreptococcus stomatis (metagenomic species pangenome msp_1327). It holds 3 reactions.
The model file names no subsystems; reactions are grouped by the subsystem or pathway that their identifiers have in BiGG, VMH, KEGG or MetaCyc, so a group may be only a fragment of its pathway.

reaction | equation | compartment | EC | gene rule | PMID
rxn00360: 3'-Phospho-5'-adenylyl sulfate 3'(2')-phosphohydrolase | H2O + 3-phosphoadenylylsulfate => Phosphate + H+ + APS | cytosol | 3.1.3.7 | - | -
rxn00383: Sulfite:oxygen oxidoreductase | H2O + O2 + Sulfite => H2O2 + Sulfate + H+ | cytosol | 1.8.3.1 | - | -
rxn00623: hydrogen-sulfide:NADP+ oxidoreductase | 3 NADPH + 4 H+ + Sulfite => 3 H2O + 3 NADP + H2S | cytosol | 1.8.1.2, 1.8.2.2 | - | -